One subsystem of AGORA 1.03 Lactobacillus curvatus CRL 705, a genome-scale metabolic model of Lactobacillus curvatus CRL 705: 4 reactions and 4 genes.

1. Dimethylallyltranstransferase, EC 2.5.1.1
   Dimethylallyl diphosphate + Isopentenyl diphosphate → Geranyl diphosphate + Diphosphate  (cytosol)
   Genes: g.23895.CDS.639 and g.23895.CDS.639 and g.23895.CDS.639 and unknown gene

2. Geranyltranstransferase, EC 2.5.1.10
   Geranyl diphosphate + Isopentenyl diphosphate → Farnesyl diphosphate + Diphosphate  (cytosol)
   Genes: (g.23895.CDS.639 and g.23895.CDS.639 and unknown gene and g.23895.CDS.639) or g.23895.CDS.639

3. Farnesyltranstransferase, EC 2.5.1.29
   Farnesyl diphosphate + Isopentenyl diphosphate → 2-trans,6-trans,10-trans-geranylgeranyl diphosphate(3-) + Diphosphate  (cytosol)
   Genes: g.23895.CDS.639 or g.23895.CDS.1455 or g.23895.CDS.1424

4. Farnesyltranstransferase (Trans, Trans, Cis-Geranylgeranyl Diphosphate-Generating), EC 2.5.1.-
   Farnesyl diphosphate + Isopentenyl diphosphate → Diphosphate + trans,trans,cis-Geranylgeranyl diphosphate  (cytosol)
   Genes: g.23895.CDS.813

Genes: g.23895.CDS.639, g.23895.CDS.1455, g.23895.CDS.1424, g.23895.CDS.813

Subsystem: Cholesterol metabolism